One subsystem of P1_B11 (Mvgnu/glyclact), a genome-scale metabolic model of an organism or community that the file does not name: 11 reactions and 2 genes.
The model file names no subsystems; reactions are grouped by the subsystem or pathway that their identifiers have in BiGG, VMH, KEGG or MetaCyc, so a group may be only a fragment of its pathway.

reaction | equation | compartment | EC | gene rule | PMID
4 hydroxyphenylacetate 3 monooxygenase FADH2 | 4-Hydroxyphenylacetate + Flavin adenine dinucleotide reduced + O2 -> 3-4-Dihydroxyphenylacetate + Flavin adenine dinucleotide oxidized + H2O | cytosol | 1.14.14.9 | MHIAMECG_03386 | -
3 4 dihydroxyphenylacetate 2 3 dioxygenase | 3-4-Dihydroxyphenylacetate + O2 -> 2-Hydroxy-5-carboxymethylmuconate-Semialdehyde + H+ | cytosol | 1.13.11.15 | - | -
4 carboxy 2 hydroxymuconate 6 semialdehyde dehydrogenase | 2-Hydroxy-5-carboxymethylmuconate-Semialdehyde + H2O + Nicotinamide adenine dinucleotide -> 5-Carboxymethyl-2-hydroxymuconate + 2 H+ + Nicotinamide adenine dinucleotide - reduced | cytosol | 1.1.1.312, 1.2.1.60 | - | -
5 carboxymethyl 2 hydroxymuconate delta isomerase | 5-Carboxymethyl-2-hydroxymuconate -> 5-Carboxy-2-oxohept-3-enedioate | cytosol | 5.3.3.10 | - | -
5 carboxy 2 oxohept 3 enedioate decarboxylation | 5-Carboxy-2-oxohept-3-enedioate + H+ -> 2-Hydroxyhepta-2-4-dienedioate + CO2 | cytosol | - | MHIAMECG_01576 | -
2hh24dd hydratase | 2-Hydroxyhepta-2-4-dienedioate + H2O -> 4-Hydroxy-2-ketopimelate | cytosol | - | - | -
4h2kpi Lyase | 4-Hydroxy-2-ketopimelate -> Pyruvate + Succinic semialdehyde | cytosol | 4.1.2.52 | - | -
4 hydroxyphenylacetate 3 monooxygenase FADH2 | 4 Hydroxyphenylacetic acid C8H8O3 + Flavin adenine dinucleotide reduced + O2 -> 3-4-Dihydroxyphenylacetate + Flavin adenine dinucleotide oxidized + H2O | cytosol | 1.14.14.9 | MHIAMECG_03386 | -
3 4 dihydroxyphenylacetate 2 3 dioxygenase | 3-4-Dihydroxyphenylacetate + O2 -> 2-Hydroxy-5-carboxymethylmuconate-Semialdehyde + H+ | cytosol | 1.13.11.15 | - | -
4 hydroxyphenylacetate 3 monooxygenase nadh | 4 Hydroxyphenylacetic acid C8H8O3 + H+ + Nicotinamide adenine dinucleotide - reduced + O2 -> 3-4-Dihydroxyphenylacetate + H2O + Nicotinamide adenine dinucleotide | cytosol | 1.14.14.9 | MHIAMECG_03386 | -
4 hydroxyphenylacetate 3 monooxygenase nadh | 4-Hydroxyphenylacetate + H+ + Nicotinamide adenine dinucleotide - reduced + O2 -> 3-4-Dihydroxyphenylacetate + H2O + Nicotinamide adenine dinucleotide | cytosol | 1.14.14.9 | MHIAMECG_03386 | -

Subsystem: 4 hydroxyphenylacetate catabolism